One subsystem of C_reinhardtii_iCre1355_auto (ankueken/network_reduction_by_balanced_complexes), a genome-scale metabolic model of an organism or community that the file does not name: 7 reactions.
The model file names no subsystems; reactions are grouped by the subsystem or pathway that their identifiers have in BiGG, VMH, KEGG or MetaCyc, so a group may be only a fragment of its pathway.

- H+ + Pyruvate + Thiamine diphosphate -> 2-(alpha-Hydroxyethyl)thiamine diphosphate + CO2 in the mitochondrion. Pyruvate dehydrogenase (lipoamide), mitochondrial irreversible (EC 1.2.4.1, 2.2.1.6, 4.1.1.1), no gene assigned.
- S-Acetyldihydrolipoamide + CoA -> Acetyl-CoA + Dihydrolipoamide C8H17NOS2 in the chloroplast. Pyruvate dehydrogenase (dihydrolipoamide acetyltransferase), chloroplast (EC 2.3.1.12, 2.3.1.168), no gene assigned.
- Acetyl-CoA + Dihydrolipoamide C8H17NOS2 -> S-Acetyldihydrolipoamide + CoA in the chloroplast. Pyruvate dehydrogenase (dihydrolipoamide acetyltransferase), chloroplast (EC 2.3.1.12, 2.3.1.168), no gene assigned.
- S-Acetyldihydrolipoamide + CoA -> Acetyl-CoA + Dihydrolipoamide C8H17NOS2 in the mitochondrion. Pyruvate dehydrogenase (dihydrolipoamide acetyltransferase) (EC 2.3.1.12, 2.3.1.168), no gene assigned.
- Acetyl-CoA + Dihydrolipoamide C8H17NOS2 -> S-Acetyldihydrolipoamide + CoA in the mitochondrion. Pyruvate dehydrogenase (dihydrolipoamide acetyltransferase) (EC 2.3.1.12, 2.3.1.168), no gene assigned.
- H+ + Pyruvate + Thiamine diphosphate -> 2-(alpha-Hydroxyethyl)thiamine diphosphate + CO2 in the chloroplast. Pyruvate dehydrogenase (acetyl-transferring) (EC 1.2.4.1, 2.2.1.6, 4.1.1.1), no gene assigned.
- 2-(alpha-Hydroxyethyl)thiamine diphosphate + Lipoamide C8H15NOS2 -> S-Acetyldihydrolipoamide + Thiamine diphosphate in the chloroplast. Pyruvate dehydrogenase (lipoamide), chloroplast irreversible (EC 1.2.4.1), no gene assigned.

Subsystem: Glycolysis / Gluconeogenesis;Alanine and aspartate metabolism